A KEGG organism pathway
Organism: Corynebacterium pseudotuberculosis P54B96 (Prokaryotes > Bacteria > Actinomycetota > Corynebacterium)
Genes are placed on KEGG's reference pathway by orthology. The organism may not use every step.

Genes
- uvrD (CpP54B96_0549): DNA helicase, UvrD/REP type [K03657; EC 5.6.2.4]
- uvrD (CpP54B96_0552): DNA helicase II [K03657; EC 5.6.2.4]
- pcrA (CpP54B96_0653): ATP-dependent DNA helicase pcrA [K03657; EC 5.6.2.4]
- CpP54B96_1484: Hypothetical protein [K03657; EC 5.6.2.4]
- xseA (CpP54B96_0752): Exodeoxyribonuclease VII large subunit [K03601; EC 3.1.11.6]
- xseB (CpP54B96_0751): Exodeoxyribonuclease small subunit [K03602; EC 3.1.11.6]
- CpP54B96_1644: Single-strand binding protein [K03111]
- ssb1 (CpP54B96_2063): Single-strand DNA-binding protein [K03111]
- dnaE (CpP54B96_1396): DNA polymerase III subunit alpha [K02337; EC 2.7.7.7]
- dnaN (CpP54B96_0003): DNA polymerase III subunit beta [K02338; EC 2.7.7.7]
- dnaX (CpP54B96_0149): DNA polymerase III subunit gamma/tau [K02343; EC 2.7.7.7]
- holA (CpP54B96_1599): DNA polymerase III subunit delta [K02340; EC 2.7.7.7]
- dnaX (CpP54B96_0233): DNA polymerase III subunit gamma/tau [K02341; EC 2.7.7.7]
- dnaQ2 (CpP54B96_0879): DNA polymerase III subunit epsilon [K02342; EC 2.7.7.7]
- dnaQ1 (CpP54B96_0161): DNA polymerase III subunit epsilon [K02342; EC 2.7.7.7]
- dnaQ3 (CpP54B96_0911): DNA polymerase III subunit epsilon [K02342; EC 2.7.7.7]
- polC (CpP54B96_1388): DNA polymerase III PolC [K02342; EC 2.7.7.7]
- ligA (CpP54B96_0880): NAD-dependent DNA ligase LigA [K01972; EC 6.5.1.2]

Name of this pathway: Mismatch repair - Corynebacterium pseudotuberculosis P54B96
KEGG pathway cpp03430
Class: Genetic Information Processing > Replication and repair

DNA mismatch repair (MMR) is a highly conserved biological pathway that plays a key role in maintaining genomic stability. MMR corrects DNA mismatches generated during DNA replication, thereby preventing mutations from becoming permanent in dividing cells. MMR also suppresses homologous recombination and was recently shown to play a role in DNA damage signaling. Defects in MMR are associated with genome-wide instability, predisposition to certain types of cancer including HNPCC, resistance to certain chemotherapeutic agents, and abnormalities in meiosis and sterility in mammalian systems. The Escherichia coli MMR pathway has been extensively studied and is well characterized. In E. coli, the mismatch-activated MutS-MutL-ATP complex licenses MutH to incise the nearest unmethylated GATC sequence. UvrD and an exonuclease generate a gap. This gap is filled by pol III and DNA ligase. The GATC sites are then methylated by Dam. Several human MMR proteins have been identified based on their homology to E. coli MMR proteins. These include human homologs of MutS and MutL. Although E. coli MutS and MutL proteins are homodimers, human MutS and MutL homologs are heterodimers. The role of hemimethylated dGATC sites as a signal for strand discrimination is not conserved from E. coli to human. Human MMR is presumed to be nick-directed in vivo, and is thought to discriminate daughter and template strands using a strand-specific nick.
